# Arginine and proline metabolism - Bordetella sp. J329
KEGG pathway boj00330
Organism: Bordetella sp. J329 (Prokaryotes > Bacteria > Betaproteobacteria > Bordetella)
Derived from the reference map by orthology, which does not show that the pathway is active here.
Class: Metabolism > Amino acid metabolism

## Proline biosynthesis, glutamate => proline (module M00015, complete in this genome)
1) L-Glutamate => L-Glutamyl 5-phosphate. ATP + L-Glutamate <=> ADP + L-Glutamyl 5-phosphate (R00239, EC 2.7.2.11). Catalysed by glutamate 5-kinase: CBF45_14935.
2) L-Glutamyl 5-phosphate => L-Glutamate 5-semialdehyde. L-Glutamate 5-semialdehyde + Orthophosphate + NADP+ <=> L-Glutamyl 5-phosphate + NADPH + H+ (R03313, EC 1.2.1.41). Catalysed by glutamate-5-semialdehyde dehydrogenase: CBF45_13355.
3) L-Glutamate 5-semialdehyde <=> (S)-1-Pyrroline-5-carboxylate. L-Glutamate 5-semialdehyde <=> (S)-1-Pyrroline-5-carboxylate + H2O (R03314). Non-enzymatic.
4) (S)-1-Pyrroline-5-carboxylate <=> L-Proline. L-Proline + NADP+ <=> (S)-1-Pyrroline-5-carboxylate + NADPH + H+ (R01251, EC 1.5.1.2). Catalysed by pyrroline-5-carboxylate reductase: CBF45_08330.

## Proline degradation, proline => glutamate (module M00970, complete in this genome)
1) L-Proline => (S)-1-Pyrroline-5-carboxylate. L-Proline + Quinone <=> (S)-1-Pyrroline-5-carboxylate + Hydroquinone (R01253, EC 1.5.5.2). Catalysed by RHH-type transcriptional regulator, proline utilization regulon repressor / proline dehydrogenase / delta 1-pyrroline-5-carboxylate dehydrogenase: putA (CBF45_03355).
2) (S)-1-Pyrroline-5-carboxylate <=> L-Glutamate 5-semialdehyde. L-Glutamate 5-semialdehyde <=> (S)-1-Pyrroline-5-carboxylate + H2O (R03314). Non-enzymatic.
3) L-Glutamate 5-semialdehyde => L-Glutamate. L-Glutamate 5-semialdehyde + NADP+ + H2O <=> L-Glutamate + NADPH + H+ (R13148, EC 1.2.1.88). Catalysed by RHH-type transcriptional regulator, proline utilization regulon repressor / proline dehydrogenase / delta 1-pyrroline-5-carboxylate dehydrogenase: putA.

## Further reactions
* L-Arginine => Agmatine. L-Arginine <=> Agmatine + CO2 (R00566, EC 4.1.1.19). Catalysed by arginine decarboxylase: CBF45_14580, CBF45_14805.
* gamma-L-Glutamylputrescine => gamma-Glutamyl-gamma-aminobutyraldehyde. gamma-L-Glutamylputrescine + H2O + Oxygen <=> gamma-Glutamyl-gamma-aminobutyraldehyde + Ammonia + Hydrogen peroxide (R07415, EC 1.4.3.-). Catalysed by gamma-glutamylputrescine oxidase: CBF45_15695.
* (S)-1-Pyrroline-5-carboxylate <=> L-Proline. L-Proline + NAD+ <=> (S)-1-Pyrroline-5-carboxylate + NADH + H+ (R01248, EC 1.5.1.2). Catalysed by pyrroline-5-carboxylate reductase: CBF45_08330.
* 4-Guanidinobutanamide => 4-Guanidinobutanoate. 4-Guanidinobutanamide + H2O <=> 4-Guanidinobutanoate + Ammonia (R03180, EC 3.5.1.4). Catalysed by amidase: CBF45_13840, CBF45_15710.
* Carboxyspermidine => Spermidine. Carboxyspermidine <=> Spermidine + CO2 (R09081, EC 4.1.1.96). Catalysed by carboxynorspermidine decarboxylase: CBF45_11375.
* N-Methylhydantoin <=> N-Carbamoylsarcosine. ATP + N-Methylhydantoin + 2 H2O <=> ADP + Orthophosphate + N-Carbamoylsarcosine (R03187, EC 3.5.2.14). Catalysed by N-methylhydantoinase A: CBF45_02800; N-methylhydantoinase B: CBF45_02805.
* L-Glutamate 5-semialdehyde => L-Glutamate. L-Glutamate 5-semialdehyde + NAD+ + H2O <=> L-Glutamate + NADH + H+ (R00245, EC 1.2.1.88). Catalysed by RHH-type transcriptional regulator, proline utilization regulon repressor / proline dehydrogenase / delta 1-pyrroline-5-carboxylate dehydrogenase: putA.
* (S)-1-Pyrroline-5-carboxylate => L-Glutamate. (S)-1-Pyrroline-5-carboxylate + NAD+ + 2 H2O <=> L-Glutamate + NADH + H+ (R00707, EC 1.2.1.88). Catalysed by RHH-type transcriptional regulator, proline utilization regulon repressor / proline dehydrogenase / delta 1-pyrroline-5-carboxylate dehydrogenase: putA.
* L-1-Pyrroline-3-hydroxy-5-carboxylate => Hydroxyproline. Hydroxyproline + NAD+ <=> L-1-Pyrroline-3-hydroxy-5-carboxylate + NADH + H+ (R03291, EC 1.5.1.2). Catalysed by pyrroline-5-carboxylate reductase: CBF45_08330.
* L-1-Pyrroline-3-hydroxy-5-carboxylate => Hydroxyproline. Hydroxyproline + NADP+ <=> L-1-Pyrroline-3-hydroxy-5-carboxylate + NADPH + H+ (R03293, EC 1.5.1.2). Catalysed by pyrroline-5-carboxylate reductase: CBF45_08330.
* L-4-Hydroxyglutamate semialdehyde => L-erythro-4-Hydroxyglutamate. L-erythro-4-Hydroxyglutamate + NADH + H+ <=> L-4-Hydroxyglutamate semialdehyde + NAD+ + H2O (R05051, EC 1.2.1.88). Catalysed by RHH-type transcriptional regulator, proline utilization regulon repressor / proline dehydrogenase / delta 1-pyrroline-5-carboxylate dehydrogenase: putA.
* L-erythro-4-Hydroxyglutamate => (4R)-4-Hydroxy-2-oxoglutarate. D-Aspartate + (4R)-4-Hydroxy-2-oxoglutarate <=> Oxaloacetate + L-erythro-4-Hydroxyglutamate (R05053, EC 2.6.1.21). Catalysed by D-alanine transaminase: CBF45_15910.
* L-1-Pyrroline-3-hydroxy-5-carboxylate => L-erythro-4-Hydroxyglutamate. L-1-Pyrroline-3-hydroxy-5-carboxylate + NAD+ + 2 H2O <=> L-erythro-4-Hydroxyglutamate + NADH + H+ (R04444, EC 1.2.1.88). Catalysed by RHH-type transcriptional regulator, proline utilization regulon repressor / proline dehydrogenase / delta 1-pyrroline-5-carboxylate dehydrogenase: putA.
* L-1-Pyrroline-3-hydroxy-5-carboxylate => L-erythro-4-Hydroxyglutamate. L-1-Pyrroline-3-hydroxy-5-carboxylate + NADP+ + 2 H2O <=> L-erythro-4-Hydroxyglutamate + NADPH + H+ (R04445, EC 1.2.1.88). Catalysed by RHH-type transcriptional regulator, proline utilization regulon repressor / proline dehydrogenase / delta 1-pyrroline-5-carboxylate dehydrogenase: putA.
* L-Ornithine <=> L-Proline. L-Ornithine <=> L-Proline + Ammonia (R00671, EC 4.3.1.12). Catalysed by ornithine cyclodeaminase: CBF45_07835.
* Peptide => L-Proline. Peptide + H2O <=> L-Proline + Peptide (R00135, EC 3.4.11.5). Catalysed by proline iminopeptidase: CBF45_11935.
* Carboxynorspermidine => Norspermidine. Carboxynorspermidine <=> Norspermidine + CO2 (R09082, EC 4.1.1.96). Catalysed by carboxynorspermidine decarboxylase: CBF45_11375.

## Other genes on the map
* CBF45_16060: hypothetical protein

## Modules complete in this genome
* Proline biosynthesis, glutamate => proline (M00015)
* Proline degradation, proline => glutamate (M00970)
